One subsystem of AGORA2 Dorea longicatena DSM 13814, a genome-scale metabolic model of Dorea longicatena DSM 13814, version 2.01: 6 reactions and 9 genes.

reaction | equation | compartment | EC | gene rule | PMID
glutamate racemase | D-Glutamate <=> L-glutamate | cytosol | 5.1.1.3 | 411462.6.805.peg | -
Glutamine Synthetase | ATP + L-glutamate + Ammonium => ADP + L-glutamine + proton + hydrogenphosphate | cytosol | 6.3.1.2 | 411462.6.1990_19.peg or 411462.6.2227_18.peg | -
L-Glutamate:NADP+ oxidoreductase (transaminating) | 2 L-glutamate + Nicotinamide adenine dinucleotide phosphate <=> 2-Oxoglutarate + L-glutamine + proton + Nicotinamide adenine dinucleotide phosphate - reduced | cytosol | 1.4.1.13 | 411462.6.peg.11 and 411462.6.peg.12 and 411462.6.peg.529 | -
glutamate dehydrogenase (NADP) | L-glutamate + Water + Nicotinamide adenine dinucleotide phosphate <=> 2-Oxoglutarate + proton + Nicotinamide adenine dinucleotide phosphate - reduced + Ammonium | cytosol | 1.4.1.4 | 411462.6.1788_8.peg | -
glutamate synthase (NADH2) | 2-Oxoglutarate + L-glutamine + proton + Nicotinamide adenine dinucleotide - reduced => 2 L-glutamate + Nicotinamide adenine dinucleotide | cytosol | 1.4.1.13 | 411462.6.11_2.peg or 411462.6.12_1.peg | -
glutamate synthase (NADPH) | 2-Oxoglutarate + L-glutamine + proton + Nicotinamide adenine dinucleotide phosphate - reduced => 2 L-glutamate + Nicotinamide adenine dinucleotide phosphate | cytosol | 1.4.1.13 | 411462.6.peg.12 and (411462.6.peg.11 or 411462.6.peg.529) | -

Subsystem: Glutamate metabolism